Transport, Extracellular in Homo sapiens (part 2 of 2)
Subsystem of iMOLT4 (opencobra/cobratoolbox), a genome-scale metabolic model of Homo sapiens. It holds 285 reactions and 182 genes.

129. L-aspartate transport via Na, H symport and K antiport (ASPt6)
   H+ [extracellular space] + 3 Sodium [extracellular space] + potassium [cytosol] + L-aspartate(1-) [extracellular space] -> H+ [cytosol] + 3 Sodium [cytosol] + L-aspartate(1-) [cytosol] + potassium [extracellular space]
   Genes: (SLC1A6) or (SLC1A1) or (SLC1A3) or (SLC1A2) or (SLC1A7)

130. H+/K+ gastric/non-gastric P-ATPase and ABC ATPase (HKt), EC 3.6.3.10, 3.6.3.12
   H2O [cytosol] + ATP(4-) [cytosol] + potassium [extracellular space] -> ADP [cytosol] + phosphate [cytosol] + H+ [extracellular space] + potassium [cytosol]
   Genes: ATP4A and ATP4B

131. Glutamate transport via Na, H symport and K antiport (GLUt6)
   H+ [extracellular space] + 3 Sodium [extracellular space] + potassium [cytosol] + L-glutamate(1-) [extracellular space] -> H+ [cytosol] + 3 Sodium [cytosol] + L-glutamate(1-) [cytosol] + potassium [extracellular space]
   Genes: (SLC1A6) or (SLC1A1) or (SLC1A3) or (SLC1A2) or (SLC1A7)

132. L-glutamate secretion via secretory vesicle (ATP driven) (GLUVESSEC), EC 3.6.3.21
   H2O [cytosol] + ATP(4-) [cytosol] + L-glutamate(1-) [cytosol] -> H+ [cytosol] + ADP [cytosol] + phosphate [cytosol] + L-glutamate(1-) [extracellular space]
   Genes: (SLC17A6) or (SLC17A8) or (SLC17A7)

133. Na+/Ca2+-K+ exchange (NCKt)
   4 Sodium [cytosol] + potassium [extracellular space] + Calcium [extracellular space] <-> 4 Sodium [extracellular space] + potassium [cytosol] + Calcium [cytosol]
   Genes: (SLC24A4) or (SLC24A3) or (SLC24A1) or (SLC24A4) or (SLC24A2) or (SLC24A4)

134. CAATPS
   H2O [cytosol] + ATP(4-) [cytosol] + 2 Calcium [cytosol] -> ADP [cytosol] + phosphate [cytosol] + H+ [extracellular space] + 2 Calcium [extracellular space]
   Genes: (ATP2B3) or (ATP2B2) or (ATP2B1) or (ATP2B4)

135. Calcium / sodium antiporter (1:3), reversible (CAt7r)
   3 Sodium [extracellular space] + Calcium [cytosol] <-> 3 Sodium [cytosol] + Calcium [extracellular space]
   Genes: (SLC8A3) or (SLC8A3) or (SLC8A3) or (SLC8A1) or (SLC8A3) or (SLC8A3) or (SLC8A2) or (SLC8A3)

136. Na+/Ca2+-NH4+ exchange (NCNt)
   4 Sodium [cytosol] + Ammonium [extracellular space] + Calcium [extracellular space] <-> Ammonium [cytosol] + 4 Sodium [extracellular space] + Calcium [cytosol]
   Genes: (SLC24A1) or (SLC24A2)

137. SRTNt6(2)r (SRTNt6_2_r)
   2 Sodium [extracellular space] + 2 potassium [cytosol] + serotonin(1+) [extracellular space] <-> 2 Sodium [cytosol] + serotonin(1+) [cytosol] + 2 potassium [extracellular space]
   Genes: SLC6A4

138. Na+/K+ exchanging ATPase (NaKt), EC 3.6.3.9
   H2O [cytosol] + ATP(4-) [cytosol] + 3 Sodium [cytosol] + 2 potassium [extracellular space] -> H+ [cytosol] + ADP [cytosol] + phosphate [cytosol] + 3 Sodium [extracellular space] + 2 potassium [cytosol]
   Genes: (ATP1B1 and ATP1A3) or (ATP1A2 and ATP1B4) or (ATP1B3 and ATP1A1) or (ATP1B1 and ATP1A4) or (ATP1B2 and ATP1A3) or (ATP1B2 and ATP1A1) or (ATP1B2 and ATP1A2) or (ATP1B1 and ATP1A1) or (ATP1B4 and ATP1A1) or (ATP1A4 and ATP1B4) or (ATP1B1 and ATP1A2)

139. Serotonin uniport (SRTNtu)
   serotonin(1+) [extracellular space] <-> serotonin(1+) [cytosol]
   Genes: (SLC22A1) or (SLC22A2) or (SLC22A2)

140. D-Serine/Glycine reversible exchange (SERDGLYexR)
   Glycine [cytosol] + D-serine [extracellular space] <-> Glycine [extracellular space] + D-serine [cytosol]
   Genes: (SLC7A10) and (SLC3A2)

141. L-threonine/glycine reversible exchange (THRGLYexR)
   Glycine [cytosol] + L-threonine [extracellular space] <-> Glycine [extracellular space] + L-threonine [cytosol]
   Genes: (SLC7A10) and (SLC3A2)

142. Serine transport (Na, H coupled) (SERtN1)
   H+ [cytosol] + 2 Sodium [extracellular space] + L-serine [extracellular space] <-> H+ [extracellular space] + 2 Sodium [cytosol] + L-serine [cytosol]
   Genes: SLC38A5

143. L-serine/L-threonine Na-dependent exchange (Thr-L in) (THRSERNaEx)
   Sodium [extracellular space] + L-serine [cytosol] + L-threonine [extracellular space] -> Sodium [cytosol] + L-serine [extracellular space] + L-threonine [cytosol]
   Genes: (SLC1A4) or (SLC1A5)

144. Serine/Lysine Na-dependent exchange (Ser in) (SERLYSNaex)
   Sodium [extracellular space] + L-serine [extracellular space] + L-lysinium(1+) [cytosol] -> Sodium [cytosol] + L-serine [cytosol] + L-lysinium(1+) [extracellular space]
   Genes: SLC7A7 and SLC3A1

145. L-lysine transport in via sodium symport (LYSt4)
   Sodium [extracellular space] + L-lysinium(1+) [extracellular space] -> Sodium [cytosol] + L-lysinium(1+) [cytosol]
   Genes: (SLC6A14) or (SLC22A5)

146. Arginine/Lysine exchanger (Arg in) (ARGLYSex)
   L-lysinium(1+) [cytosol] + L-argininium(1+) [extracellular space] -> L-argininium(1+) [cytosol] + L-lysinium(1+) [extracellular space]
   Genes: SLC7A6 and SLC3A2

147. LYStiDF
   L-lysinium(1+) [extracellular space] -> L-lysinium(1+) [cytosol]
   Genes: (SLC7A1) or (SLC7A2) or (SLC38A4) or (SLC7A3)

148. L-serine via sodium symport (SERt4)
   Sodium [extracellular space] + L-serine [extracellular space] -> Sodium [cytosol] + L-serine [cytosol]
   Genes: (SLC38A1) or (SLC6A14) or (SLC38A2) or (SLC38A4)

149. L-threonine/L-glutamine Na-dependent exchange (Thr-L in) (THRGLNNaEx)
   Sodium [extracellular space] + L-glutamine [cytosol] + L-threonine [extracellular space] -> Sodium [cytosol] + L-glutamine [extracellular space] + L-threonine [cytosol]
   Genes: SLC1A5

150. L-threonine  via sodium symport (THRt4)
   Sodium [extracellular space] + L-threonine [extracellular space] -> Sodium [cytosol] + L-threonine [cytosol]
   Genes: (SLC6A14) or (SLC38A1) or (SLC38A2)

151. L-asparagine transport in via sodium symport (ASNt4)
   Sodium [extracellular space] + L-asparagine [extracellular space] -> Sodium [cytosol] + L-asparagine [cytosol]
   Genes: (SLC38A1) or (SLC6A14) or (SLC38A2) or (SLC38A4)

152. Alanine-Sodium symporter (ALAt4)
   Sodium [extracellular space] + L-alanine [extracellular space] -> Sodium [cytosol] + L-alanine [cytosol]
   Genes: (SLC38A2) or (SLC7A2) or (SLC6A14) or (SLC7A1) or (SLC38A1) or (SLC38A4) or (SLC7A3)

153. Deoxyinosine transport via diffusion (DINt)
   Deoxyinosine [extracellular space] <-> Deoxyinosine [cytosol]

154. Estrone-3-sulfate transport via sodium cotransport (ESTRONESt2)
   2 Sodium [extracellular space] + estrone 3-sulfate(1-) [extracellular space] -> 2 Sodium [cytosol] + estrone 3-sulfate(1-) [cytosol]
   Genes: SLC10A1

155. D-fructose transport in via uniport (FRUt1r)
   D-Fructose [extracellular space] <-> D-Fructose [cytosol]
   Genes: (SLC2A8) or (SLC2A2) or (SLC2A7) or (SLC2A5) or (SLC2A11)

156. D-fructose transport  via sodium cotransport (FRUt4)
   Sodium [extracellular space] + D-Fructose [extracellular space] <-> Sodium [cytosol] + D-Fructose [cytosol]
   Genes: SLC5A9

157. Galactose transport (uniport) (GALt1r)
   D-Galactose [extracellular space] <-> D-Galactose [cytosol]
   Genes: (SLC2A8) or (SLC2A1) or (SLC2A3) or (SLC2A2) or (SLC2A10)

158. D-galactose transport  via proton symport (GALt2_2)
   2 H+ [extracellular space] + D-Galactose [extracellular space] <-> 2 H+ [cytosol] + D-Galactose [cytosol]
   Genes: SLC5A1

159. Galactose transport via sodium symport (GALt4)
   Sodium [extracellular space] + D-Galactose [extracellular space] <-> Sodium [cytosol] + D-Galactose [cytosol]
   Genes: SLC5A9

160. Galactose transport via sodium symport (GALt4_2)
   2 Sodium [extracellular space] + D-Galactose [extracellular space] <-> 2 Sodium [cytosol] + D-Galactose [cytosol]
   Genes: SLC5A1

161. Glucose transport via membrane vesicle (GLCMter)
   D-glucose [endoplasmic reticulum] -> D-glucose [extracellular space]

162. GLCt1r
   D-glucose [extracellular space] <-> D-glucose [cytosol]
   Genes: (SLC2A11) or (SLC2A4) or (SLC2A9) or (SLC2A12) or (SLC2A1) or (SLC2A6) or (SLC2A8) or (SLC2A2) or (SLC2A7) or (SLC2A9) or (SLC2A14) or (SLC2A3) or (SLC2A10)

163. D-glucose transport in via proton symport (GLCt2_2)
   2 H+ [extracellular space] + D-glucose [extracellular space] <-> 2 H+ [cytosol] + D-glucose [cytosol]
   Genes: SLC5A1

164. GLCt2r
   H+ [extracellular space] + D-glucose [extracellular space] <-> H+ [cytosol] + D-glucose [cytosol]
   Genes: SLC5A2

165. Glucose transport via sodium symport (GLCt4)
   Sodium [extracellular space] + D-glucose [extracellular space] <-> Sodium [cytosol] + D-glucose [cytosol]
   Genes: (SLC5A9) or (SLC5A12) or (SLC5A3) or (SLC5A10) or (SLC5A2)

166. Glucose transport via sodium symport (GLCt4_2)
   2 Sodium [extracellular space] + D-glucose [extracellular space] <-> 2 Sodium [cytosol] + D-glucose [cytosol]
   Genes: SLC5A1

167. Glycerol transport via channel (GLYCt)
   Glycerol [cytosol] <-> Glycerol [extracellular space]

168. Guanosine facilated transport in cytosol (GSNt)
   Guanosine [extracellular space] <-> Guanosine [cytosol]
   Genes: (SLC29A2) or (SLC29A1)

169. Guanosine transport in via sodium symport (GSNt4)
   Sodium [extracellular space] + Guanosine [extracellular space] -> Sodium [cytosol] + Guanosine [cytosol]
   Genes: (SLC28A2) or (SLC28A3)

170. Guanosine transport in via sodium (1:2) symport (GSNt5)
   2 Sodium [extracellular space] + Guanosine [extracellular space] -> 2 Sodium [cytosol] + Guanosine [cytosol]
   Genes: SLC28A3

171. Hydrogen peroxide transport via diffusion (H2O2t)
   Hydrogen peroxide [extracellular space] <-> Hydrogen peroxide [cytosol]

172. H2O transport via diffusion (H2Ot)
   H2O [extracellular space] <-> H2O [cytosol]
   Genes: SLC5A1

173. L-histidine transport in via sodium symport (HISt4)
   Sodium [extracellular space] + L-histidine [extracellular space] -> Sodium [cytosol] + L-histidine [cytosol]
   Genes: (SLC6A14) or (SLC38A2)

174. Histidine transport (Na, H coupled) (HIStN1)
   H+ [cytosol] + 2 Sodium [extracellular space] + L-histidine [extracellular space] <-> H+ [extracellular space] + 2 Sodium [cytosol] + L-histidine [cytosol]
   Genes: SLC38A3

175. L-histidine transport via diffusion (extracellular to cytosol) (HIStiDF)
   L-histidine [extracellular space] -> L-histidine [cytosol]
   Genes: SLC38A4

176. L-isoleucine transport in via sodium symport (ILEt4)
   Sodium [extracellular space] + L-isoleucine [extracellular space] -> Sodium [cytosol] + L-isoleucine [cytosol]
   Genes: SLC6A14

177. L-isoleucine transport via diffusion (extracellular to cytosol) (ILEtec)
   L-isoleucine [extracellular space] <-> L-isoleucine [cytosol]
   Genes: (SLC43A1) or (SLC43A2)

178. INSTt2r
   H+ [extracellular space] + myo-Inositol [extracellular space] <-> H+ [cytosol] + myo-Inositol [cytosol]
   Genes: SLC2A13

179. Inositol transport via sodium symport (INSTt4)
   Sodium [extracellular space] + myo-Inositol [extracellular space] <-> Sodium [cytosol] + myo-Inositol [cytosol]
   Genes: SLC5A3

180. Inositol transport via sodium symport (INSTt4_2)
   2 Sodium [extracellular space] + myo-Inositol [extracellular space] <-> 2 Sodium [cytosol] + myo-Inositol [cytosol]
   Genes: SLC5A11

181. Inosine transport (diffusion) (INSt)
   Inosine [extracellular space] <-> Inosine [cytosol]
   Genes: (SLC29A2) or (SLC29A1)

182. Inosine transport in via sodium symport (INSt4)
   Sodium [extracellular space] + Inosine [extracellular space] -> Sodium [cytosol] + Inosine [cytosol]
   Genes: (SLC28A2) or (SLC28A3)

183. Inosine transport in via sodium (1:2) symport (INSt5)
   2 Sodium [extracellular space] + Inosine [extracellular space] -> 2 Sodium [cytosol] + Inosine [cytosol]
   Genes: SLC28A3

184. Keratan sulfate II (core2) transport, golgi to extracellular (KSII_CORE2t)
   keratan sulfate II (core 2-linked) [Golgi apparatus] -> keratan sulfate II (core 2-linked) [extracellular space]

185. Keratan sulfate II (core4) transport, golgi to extracellular (KSII_CORE4t)
   keratan sulfate II (core 4-linked) [Golgi apparatus] -> keratan sulfate II (core 4-linked) [extracellular space]

186. Keratan sulfate I transport, golgi to extracellular (KSIt)
   keratan sulfate I [Golgi apparatus] -> keratan sulfate I [extracellular space]

187. Lactose transport from Golgi to extracellular (via vesicle) (LCTStg)
   Lactose [Golgi apparatus] -> Lactose [extracellular space]

188. Lysophosphatidylcholine Transport (LPCHOLt)
   lysophosphatidylcholine [extracellular space] <-> lysophosphatidylcholine [cytosol]

189. L-LACt2r (L_LACt2r)
   H+ [extracellular space] + (S)-lactate [extracellular space] <-> H+ [cytosol] + (S)-lactate [cytosol]
   Genes: (SLC16A7) or (SLC16A8) or (SLC16A1) or (SLC16A3)

190. L-LACt4r (L_LACt4r)
   Sodium [extracellular space] + (S)-lactate [extracellular space] <-> Sodium [cytosol] + (S)-lactate [cytosol]

191. Monoacylglycerol 2 Transport (MAGt)
   monoacylglycerol 2 [extracellular space] <-> monoacylglycerol 2 [cytosol]

192. Mannose transport (uniport) (MANt1r)
   D-Mannose [extracellular space] <-> D-Mannose [cytosol]
   Genes: (SLC2A1) or (SLC2A3) or (SLC2A2)

193. D-mannose transport via sodium cotransport (MANt4)
   Sodium [extracellular space] + D-Mannose [extracellular space] <-> Sodium [cytosol] + D-Mannose [cytosol]
   Genes: SLC5A9

194. L-methionine transport in via sodium symport (METt4)
   Sodium [extracellular space] + L-methionine [extracellular space] -> Sodium [cytosol] + L-methionine [cytosol]
   Genes: (SLC38A1) or (SLC6A14) or (SLC38A2) or (SLC22A5)

195. L-methionine transport via diffusion (extracellular to cytosol) (METtec)
   L-methionine [extracellular space] <-> L-methionine [cytosol]
   Genes: (SLC43A1) or (SLC43A2)

196. Sodium transport (uniport) (NAt)
   Sodium [extracellular space] <-> Sodium [cytosol]
   Genes: (SLC5A3) or (SLC5A1) or (SLC5A5)

197. Sodium proton antiporter  HNA is 11 (NAt3_1)
   H+ [extracellular space] + Sodium [cytosol] <-> H+ [cytosol] + Sodium [extracellular space]
   Genes: (SLC9A4) or (SLC9A1) or (SLC9A3) or (SLC9A2) or (SLC9A5)

198. Sodium/ammonium proton antiporter (NAt5)
   Sodium [cytosol] + Ammonium [extracellular space] <-> Ammonium [cytosol] + Sodium [extracellular space]
   Genes: (SLC9A1) or (SLC9A3) or (SLC9A2)

199. Ammonia transport via proton antiport (NH4t3r)
   Ammonium [cytosol] + H+ [extracellular space] <-> H+ [cytosol] + Ammonium [extracellular space]
   Genes: (RHBG) or (RHAG)

200. Superoxide anion transport via diffusion (extracellular) (O2St)
   Superoxide anion [cytosol] <-> Superoxide anion [extracellular space]

201. O2 transport  diffusion (O2t)
   O2 [extracellular space] <-> O2 [cytosol]

202. ORNtiDF
   Ornithine [extracellular space] -> Ornithine [cytosol]
   Genes: (SLC7A2) or (SLC7A1) or (SLC7A3)

203. 1-Alkyl 2-Acteylglycerol 3-Phosphocholine Transport, Vescicular (PAFt)
   1-alkyl 2-acteylglycerol 3-phosphocholine [extracellular space] <-> 1-alkyl 2-acteylglycerol 3-phosphocholine [cytosol]

204. Phosphatidylcholine transporter (PCt)
   H2O [cytosol] + ATP(4-) [cytosol] + Phosphatidylcholine [cytosol] <-> H+ [cytosol] + ADP [cytosol] + phosphate [cytosol] + Phosphatidylcholine [extracellular space]
   Genes: (ABCB4) or (ABCB4) or (ABCB4)

205. Phosphatidylethanolamine flippase (PEFLIP)
   H2O [cytosol] + ATP(4-) [cytosol] + phosphatidylethanolamine [extracellular space] -> H+ [cytosol] + ADP [cytosol] + phosphate [cytosol] + phosphatidylethanolamine [cytosol]
   Genes: (ATP8A1) or (ATP10A)

206. Phosphatidylethanolamine Transport (PEt)
   phosphatidylethanolamine [extracellular space] <-> phosphatidylethanolamine [cytosol]

207. L-phenylalanine transport in via sodium symport (PHEt4)
   Sodium [extracellular space] + L-phenylalanine [extracellular space] -> Sodium [cytosol] + L-phenylalanine [cytosol]
   Genes: (SLC38A2) or (SLC7A3) or (SLC6A14) or (SLC7A2) or (SLC38A1) or (SLC7A1) or (SLC38A4)

208. L-phenylalanine transport via diffusion (extracellular to cytosol) (PHEtec)
   L-phenylalanine [extracellular space] <-> L-phenylalanine [cytosol]
   Genes: (SLC16A10) or (SLC43A2)

209. Phosphate transport in/out via three Na+ symporter (PIt7)
   3 Sodium [extracellular space] + phosphate [extracellular space] <-> phosphate [cytosol] + 3 Sodium [cytosol]
   Genes: (SLC17A4) or (SLC17A3) or (SLC17A2) or (SLC17A1) or (SLC34A1) or (SLC34A2)

210. PIt7ir
   3 Sodium [extracellular space] + phosphate [extracellular space] -> phosphate [cytosol] + 3 Sodium [cytosol]
   Genes: (SLC17A4) or (SLC17A3) or (SLC17A2) or (SLC17A1)

211. Phosphate transport in/out via Na+ symporter (PIt8)
   1.5 Sodium [extracellular space] + phosphate [extracellular space] <-> phosphate [cytosol] + 1.5 Sodium [cytosol]
   Genes: (SLC20A1) or (SLC20A2)

212. Phosphate transport in/out via two Na+ symporter (PIt9)
   2 Sodium [extracellular space] + phosphate [extracellular space] <-> phosphate [cytosol] + 2 Sodium [cytosol]
   Genes: SLC34A3

213. Pantothenate sodium symporter  II (PNTOt5)
   H2O [cytosol] + ATP(4-) [cytosol] + 2 Sodium [extracellular space] + (R)-Pantothenate [extracellular space] -> H+ [cytosol] + ADP [cytosol] + phosphate [cytosol] + 2 Sodium [cytosol] + (R)-Pantothenate [cytosol]
   Genes: SLC5A6

214. L proline reversible transport via proton symport (PROt2r)
   H+ [extracellular space] + L-proline [extracellular space] <-> H+ [cytosol] + L-proline [cytosol]
   Genes: SLC36A1

215. PROt4(2)r (PROt4_2_r)
   2 Sodium [extracellular space] + L-proline [extracellular space] <-> 2 Sodium [cytosol] + L-proline [cytosol]
   Genes: SLC6A7

216. Na+/Proline-L symporter (PROt4)
   Sodium [extracellular space] + L-proline [extracellular space] -> Sodium [cytosol] + L-proline [cytosol]
   Genes: (SLC38A4) or (SLC38A1) or (SLC38A2)

217. Phosphatidylserine flippase (PSFLIP)
   H2O [cytosol] + ATP(4-) [cytosol] + phosphatidylserine [extracellular space] -> H+ [cytosol] + ADP [cytosol] + phosphate [cytosol] + phosphatidylserine [cytosol]
   Genes: (ATP8A1) or (ATP10A)

218. Transport of Phosphatidylserine (PSt3)
   phosphatidylserine [extracellular space] <-> phosphatidylserine [cytosol]

219. PYRt2r
   H+ [extracellular space] + pyruvate [extracellular space] <-> H+ [cytosol] + pyruvate [cytosol]
   Genes: (SLC16A3) or (SLC16A7) or (SLC16A1)

220. Fatty acid retinol efflux (RETFAt)
   fatty acid retinol [cytosol] -> fatty acid retinol [extracellular space]

221. Retinol transport via faciliated diffusion (RETt)
   All-trans-Retinol [extracellular space] -> All-trans-Retinol [cytosol]

222. D-ribose transport via diffusion (RIBt)
   D-ribose [extracellular space] <-> D-ribose [cytosol]

223. Ribose transport in via proton symporter (RIBt2)
   H+ [extracellular space] + D-ribose [extracellular space] -> H+ [cytosol] + D-ribose [cytosol]

224. RTOTAL2 transport (RTOTAL2t)
   R total 2 position [extracellular space] <-> R total 2 position [cytosol]

225. RTOTAL3 transport (RTOTAL3t)
   R total 3 position [extracellular space] <-> R total 3 position [cytosol]

226. RTOTAL transport (RTOTALt)
   R total [extracellular space] <-> R total [cytosol]

227. S2l2fn2m2masn transport, Golgi to extracellular (S2L2FN2M2MASNt)
   PA6 [Golgi apparatus] -> PA6 [extracellular space]

228. Succinate transport via sodium symport (SUCCt4_2)
   2 Sodium [extracellular space] + Succinate [extracellular space] <-> 2 Sodium [cytosol] + Succinate [cytosol]
   Genes: SLC13A2

229. Succinate transport via sodium symport (SUCCt4_3)
   3 Sodium [extracellular space] + Succinate [extracellular space] <-> 3 Sodium [cytosol] + Succinate [cytosol]
   Genes: (SLC13A3) or (SLC13A3)

230. Triacylglycerol Transport (TAGt)
   triglyceride [extracellular space] <-> triglyceride [cytosol]

231. L-tryptophan transport (TRPt)
   L-tryptophan [extracellular space] <-> L-tryptophan [cytosol]
   Genes: SLC16A10

232. L-tryptophan transport in via sodium symport (TRPt4)
   Sodium [extracellular space] + L-tryptophan [extracellular space] -> Sodium [cytosol] + L-tryptophan [cytosol]
   Genes: SLC6A14

233. TTDCAt
   tetradecanoate (n-C14:0) [extracellular space] -> tetradecanoate (n-C14:0) [cytosol]

234. Fatty acid transport (TTDCAtr)
   tetradecanoate (n-C14:0) [extracellular space] <-> tetradecanoate (n-C14:0) [cytosol]

235. L-tyrosine transport (TYRt)
   L-tyrosine [extracellular space] <-> L-tyrosine [cytosol]
   Genes: SLC16A10

236. L-tyrosine transport in via sodium symport (TYRt4)
   Sodium [extracellular space] + L-tyrosine [extracellular space] -> Sodium [cytosol] + L-tyrosine [cytosol]
   Genes: SLC6A14

237. Urea transport via facilitate diffusion (UREAt)
   Urea [extracellular space] <-> Urea [cytosol]
   Genes: (SLC5A1) or (SLC14A1) or (SLC5A5) or (SLC14A2)

238. Urea, water cotransport (UREAt5)
   H2O [extracellular space] + Urea [extracellular space] <-> H2O [cytosol] + Urea [cytosol]
   Genes: SLC5A1

239. Uridine facilated transport in cytosol (URIt)
   Uridine [extracellular space] <-> Uridine [cytosol]
   Genes: (SLC29A2) or (SLC29A1)

240. Uridine transport in via sodium symport (URIt4)
   Sodium [extracellular space] + Uridine [extracellular space] -> Sodium [cytosol] + Uridine [cytosol]
   Genes: (SLC28A1) or (SLC28A1) or (SLC28A3) or (SLC28A2)

241. Uridine transport in via sodium symport (1:2) (URIt5)
   2 Sodium [extracellular space] + Uridine [extracellular space] -> 2 Sodium [cytosol] + Uridine [cytosol]
   Genes: SLC28A3

242. L-valine transport in via sodium symport (VALt4)
   Sodium [extracellular space] + L-valine [extracellular space] -> Sodium [cytosol] + L-valine [cytosol]
   Genes: SLC6A14

243. L-valine transport via diffusion (extracellular to cytosol) (VALtec)
   L-valine [extracellular space] <-> L-valine [cytosol]
   Genes: (SLC43A1) or (SLC43A2)

244. 25-hydroxyvitamin D2 transport from cytoplasm (25HVITD2t)
   25-Hydroxyvitamin D2 [cytosol] -> 25-Hydroxyvitamin D2 [extracellular space]

245. 25-hydroxyvitamin D2 transport in cytoplasm (25HVITD2tin)
   25-Hydroxyvitamin D2 [extracellular space] -> 25-Hydroxyvitamin D2 [cytosol]

246. 25-hydroxyvitamin D3 transport from cytoplasm (25HVITD3t)
   calcidiol [cytosol] -> calcidiol [extracellular space]

247. 25-hydroxyvitamin D3 transport in cytoplasm (25HVITD3tin)
   calcidiol [extracellular space] -> calcidiol [cytosol]

248. 4 aminobutyrate reversible transport in via proton symport (ABUTt2r)
   H+ [extracellular space] + 4-Aminobutanoate [extracellular space] <-> H+ [cytosol] + 4-Aminobutanoate [cytosol]
   Genes: SLC36A1

249. ABUTt4(2)r (ABUTt4_2_r)
   2 Sodium [extracellular space] + 4-Aminobutanoate [extracellular space] <-> 2 Sodium [cytosol] + 4-Aminobutanoate [cytosol]
   Genes: (SLC6A1) or (SLC6A11) or (SLC6A13) or (SLC6A12)

250. GABA secretion via secretory vesicle (ATP driven) (GABAVESSEC)
   H2O [cytosol] + ATP(4-) [cytosol] + 3 4-Aminobutanoate [cytosol] -> H+ [cytosol] + ADP [cytosol] + phosphate [cytosol] + 3 4-Aminobutanoate [extracellular space]
   Genes: SLC32A1

251. Fatty acid transport via diffusion (ADRNt)
   adrenic acid [extracellular space] <-> adrenic acid [cytosol]

252. Fatty acid electroneutral transport (FATP6t)
   Sodium [cytosol] + adrenic acid [cytosol] <-> Sodium [extracellular space] + adrenic acid [extracellular space]
   Genes: (SLC27A5) or (SLC27A2)

253. Fatty acid transport via diffusion (ARACHDt2)
   arachidonate [extracellular space] <-> arachidonate [cytosol]

254. Fatty acid electroneutral transport (FATP5t)
   Sodium [cytosol] + arachidonate [cytosol] <-> Sodium [extracellular space] + arachidonate [extracellular space]
   Genes: SLC27A5

255. Fatty acid transport via diffusion (ARACHt)
   arachidate [extracellular space] <-> arachidate [cytosol]

256. Fatty acid electroneutral transport (FATP4t)
   Sodium [cytosol] + arachidate [cytosol] <-> Sodium [extracellular space] + arachidate [extracellular space]
   Genes: SLC27A5

257. L carnitine reversible transport (CRNt)
   L-Carnitine [extracellular space] <-> L-Carnitine [cytosol]
   Genes: SLC22A5

258. L-carnitine outward transport (H+ antiport) (CRNtHa)
   H+ [extracellular space] + L-Carnitine [cytosol] -> H+ [cytosol] + L-Carnitine [extracellular space]
   Genes: SLC22A4

259. CRNtuIR
   L-Carnitine [extracellular space] -> L-Carnitine [cytosol]
   Genes: SLC22A4

260. L-carnitine inward transport by Na+ symport (CRNtuNa)
   Sodium [extracellular space] + L-Carnitine [extracellular space] -> Sodium [cytosol] + L-Carnitine [cytosol]
   Genes: SLC22A5

261. Fatty acid transport via diffusion (CRVNCtr)
   cervonic acid, C22:6 n-3 [extracellular space] <-> cervonic acid, C22:6 n-3 [cytosol]

262. Fatty acid electroneutral transport (FATP7t)
   Sodium [cytosol] + cervonic acid, C22:6 n-3 [cytosol] <-> Sodium [extracellular space] + cervonic acid, C22:6 n-3 [extracellular space]
   Genes: (SLC27A5) or (SLC27A2)

263. Dopamine secretion via secretory vesicle (ATP driven) (DOPAVESSEC)
   2 H2O [cytosol] + 2 ATP(4-) [cytosol] + 3 Dopamine [cytosol] -> 2 H+ [cytosol] + 2 ADP [cytosol] + 2 phosphate [cytosol] + 3 Dopamine [extracellular space]
   Genes: (SLC18A1) or (SLC18A2)

264. DOPAt4(2)r (DOPAt4_2_r)
   2 Sodium [extracellular space] + Dopamine [extracellular space] <-> 2 Sodium [cytosol] + Dopamine [cytosol]
   Genes: (SLC6A2) or (SLC6A3)

265. Dopamine uniport (DOPAtu)
   Dopamine [extracellular space] <-> Dopamine [cytosol]
   Genes: (SLC22A3) or (SLC22A2) or (SLC22A2)

266. Fatty acid electroneutral transport (FATP1t)
   Sodium [cytosol] + Hexadecanoate (n-C16:0) [cytosol] <-> Sodium [extracellular space] + Hexadecanoate (n-C16:0) [extracellular space]
   Genes: (SLC27A1) or (SLC27A4) or (SLC27A1) or (SLC27A3)

267. HDCAtr
   Hexadecanoate (n-C16:0) [extracellular space] <-> Hexadecanoate (n-C16:0) [cytosol]

268. Fatty acid electroneutral transport (FATP2t)
   Sodium [cytosol] + octadecenoate (n-C18:1) [cytosol] <-> Sodium [extracellular space] + octadecenoate (n-C18:1) [extracellular space]
   Genes: (SLC27A1) or (SLC27A1)

269. OCDCEAtr
   octadecenoate (n-C18:1) [extracellular space] <-> octadecenoate (n-C18:1) [cytosol]

270. Fatty acid electroneutral transport (FATP3t)
   Sodium [cytosol] + octadecanoate (n-C18:0) [cytosol] <-> Sodium [extracellular space] + octadecanoate (n-C18:0) [extracellular space]
   Genes: (SLC27A1) or (SLC27A1)

271. OCDCAtr
   octadecanoate (n-C18:0) [extracellular space] <-> octadecanoate (n-C18:0) [cytosol]

272. Fatty acid electroneutral transport (FATP8t)
   Sodium [cytosol] + lignocerate [cytosol] <-> Sodium [extracellular space] + lignocerate [extracellular space]
   Genes: (SLC27A5) or (SLC27A2)

273. Fatty acid transport via diffusion (LGNCt)
   lignocerate [extracellular space] <-> lignocerate [cytosol]

274. Fatty acid electroneutral transport (FATP9t)
   Sodium [cytosol] + nervonate [cytosol] <-> Sodium [extracellular space] + nervonate [extracellular space]
   Genes: (SLC27A5) or (SLC27A2)

275. Fatty acid transport via diffusion (NRVNCt)
   nervonate [extracellular space] <-> nervonate [cytosol]

276. Histamine secretion via secretory vesicle (ATP driven) (HISTAVESSEC)
   2 H2O [cytosol] + 2 ATP(4-) [cytosol] + 3 histamium [cytosol] -> 2 H+ [cytosol] + 2 ADP [cytosol] + 2 phosphate [cytosol] + 3 histamium [extracellular space]
   Genes: (SLC18A1) or (SLC18A2)

277. Histamine uniport (HISTAtu)
   histamium [extracellular space] <-> histamium [cytosol]
   Genes: (SLC22A3) or (SLC22A2) or (SLC22A2)

278. L-leucine transport in via sodium symport (LEUt4)
   Sodium [extracellular space] + L-leucine [extracellular space] -> Sodium [cytosol] + L-leucine [cytosol]
   Genes: (SLC38A1) or (SLC7A3) or (SLC3A2) or (SLC7A2) or (SLC7A1) or (SLC6A14) or (SLC38A4)

279. L-leucine transport via diffusion (LEUtec)
   L-leucine [extracellular space] <-> L-leucine [cytosol]
   Genes: (SLC43A1) or (SLC43A2)

280. Methionine/Leucine exchange (Met in) (METLEUex)
   L-methionine [extracellular space] + L-leucine [cytosol] -> L-methionine [cytosol] + L-leucine [extracellular space]
   Genes: SLC3A2 and SLC7A5

281. Noradrenaline secretion via secretory vesicle (ATP driven) (NRPPHRVESSEC)
   2 H2O [cytosol] + 2 ATP(4-) [cytosol] + 3 Norepinephrine [cytosol] -> 2 H+ [cytosol] + 2 ADP [cytosol] + 2 phosphate [cytosol] + 3 Norepinephrine [extracellular space]
   Genes: (SLC18A1) or (SLC18A2)

282. NRPPHRt4(2)r (NRPPHRt4_2_r)
   2 Sodium [extracellular space] + Norepinephrine [extracellular space] <-> 2 Sodium [cytosol] + Norepinephrine [cytosol]
   Genes: (SLC6A2) or (SLC6A3)

283. Norepinephrine uniport (NRPPHRtu)
   Norepinephrine [extracellular space] <-> Norepinephrine [cytosol]
   Genes: (SLC22A3) or (SLC22A2) or (SLC22A2)

284. Vitamin D3 release (VITD3t)
   calciol [cytosol] -> calciol [extracellular space]

285. Vitamin D3 uptake (VITD3t2)
   calciol [extracellular space] -> calciol [cytosol]